A KEGG organism pathway
Organism: Streptococcus agalactiae ILRI005 (Prokaryotes > Bacteria > Bacilli > Streptococcus)
Derived from the reference map by orthology, which does not show that the pathway is active here.

[Reaction sequence 1]
(1) Pyruvate + Thiamin diphosphate => 2-(alpha-Hydroxyethyl)thiamine diphosphate. Pyruvate + Thiamin diphosphate <=> 2-(alpha-Hydroxyethyl)thiamine diphosphate + CO2 (R00014, EC 1.2.4.1). Catalysed by pyruvate dehydrogenase E1 component subunit alpha: MSA_10260; pyruvate dehydrogenase E1 component subunit beta: MSA_10270.
(2) 2-(alpha-Hydroxyethyl)thiamine diphosphate + Enzyme N6-(lipoyl)lysine <=> [Dihydrolipoyllysine-residue acetyltransferase] S-acetyldihydrolipoyllysine + Thiamin diphosphate (R03270, EC 1.2.4.1). Catalysed by pyruvate dehydrogenase E1 component subunit alpha: MSA_10260; pyruvate dehydrogenase E1 component subunit beta: MSA_10270.
(3) [Dihydrolipoyllysine-residue acetyltransferase] S-acetyldihydrolipoyllysine <=> Acetyl-CoA + Enzyme N6-(dihydrolipoyl)lysine. Acetyl-CoA + Enzyme N6-(dihydrolipoyl)lysine <=> CoA + [Dihydrolipoyllysine-residue acetyltransferase] S-acetyldihydrolipoyllysine (R02569, EC 2.3.1.12). Catalysed by pyruvate dehydrogenase E2 component (dihydrolipoyllysine-residue acetyltransferase): MSA_10280.
- Alternative to steps 1-3: Pyruvate => Acetyl-CoA. Pyruvate + CoA + NAD+ <=> Acetyl-CoA + CO2 + NADH + H+ (R00209, EC 1.2.1.104). Catalysed by pyruvate dehydrogenase E1 component subunit alpha: MSA_10260; pyruvate dehydrogenase E1 component subunit beta: MSA_10270; dihydrolipoyl dehydrogenase: MSA_10290; pyruvate dehydrogenase E2 component (dihydrolipoyllysine-residue acetyltransferase): MSA_10280.
(4) Enzyme N6-(dihydrolipoyl)lysine <=> Enzyme N6-(lipoyl)lysine. Enzyme N6-(dihydrolipoyl)lysine + NAD+ <=> Enzyme N6-(lipoyl)lysine + NADH + H+ (R07618, EC 1.8.1.4). Catalysed by dihydrolipoyl dehydrogenase: MSA_10290.

[Reaction sequence 2]
(1) Acetyl-CoA <=> Acetyl phosphate. Acetyl-CoA + Orthophosphate <=> CoA + Acetyl phosphate (R00230, EC 2.3.1.8). Catalysed by phosphate acetyltransferase: MSA_12100.
(2) Acetyl phosphate <=> Acetate. ATP + Acetate <=> ADP + Acetyl phosphate (R00315, EC 2.7.2.1). Catalysed by acetate kinase: MSA_2390.

[Reaction sequence 3 (genes listed for only part of it)]
(1) Phosphoenolpyruvate => Oxaloacetate. Orthophosphate + Oxaloacetate <=> H2O + Phosphoenolpyruvate + CO2 (R00345, EC 4.1.1.31). Catalysed by phosphoenolpyruvate carboxylase: MSA_9040.
(2) Oxaloacetate <=> (S)-Malate. Reaction R00343. No gene is listed for this step.
(3) (S)-Malate <=> Pyruvate + CO2. Reaction R00216. No gene is listed for this step.
(4) Pyruvate <=> Phosphoenolpyruvate. ATP + Pyruvate + Orthophosphate <=> AMP + Phosphoenolpyruvate + Diphosphate (R00206, EC 2.7.9.1). Catalysed by pyruvate, orthophosphate dikinase: MSA_17950.

[Further reactions]
- Phosphoenolpyruvate => Pyruvate. ATP + Pyruvate <=> ADP + Phosphoenolpyruvate (R00200, EC 2.7.1.40). Catalysed by pyruvate kinase: MSA_10650.
- Acetyl phosphate => Acetate. Acetyl phosphate + H2O <=> Acetate + Orthophosphate (R00317, EC 3.6.1.7). Catalysed by acylphosphatase: MSA_17350.
- Acetyl-CoA + Formate <=> Pyruvate. Acetyl-CoA + Formate <=> CoA + Pyruvate (R00212, EC 2.3.1.54). Catalysed by formate C-acetyltransferase: MSA_18500.
- Acetyl-CoA => Acetoacetyl-CoA. 2 Acetyl-CoA <=> CoA + Acetoacetyl-CoA (R00238, EC 2.3.1.9). Catalysed by acetyl-CoA C-acetyltransferase: MSA_5710.
- (S)-Malate <=> Pyruvate. (S)-Malate + NAD+ <=> Pyruvate + CO2 + NADH + H+ (R00214, EC 1.1.1.38). Catalysed by malate dehydrogenase (oxaloacetate-decarboxylating): MSA_20050.
- Acetyl-CoA => Malonyl-CoA. ATP + Acetyl-CoA + HCO3- <=> ADP + Orthophosphate + Malonyl-CoA (R00742, EC 6.4.1.2). Catalysed by acetyl-CoA carboxylase, biotin carboxylase subunit: MSA_4240; acetyl-CoA carboxylase carboxyl transferase subunit alpha: MSA_4260; acetyl-CoA carboxylase carboxyl transferase subunit beta: MSA_4250; acetyl-CoA carboxylase biotin carboxyl carrier protein: MSA_4220.
- (R)-Lactate <=> Pyruvate. (R)-Lactate + NAD+ <=> Pyruvate + NADH + H+ (R00704, EC 1.1.1.28). Catalysed by D-lactate dehydrogenase: MSA_8370.
- Phosphoenolpyruvate => Pyruvate. Nucleoside triphosphate + Pyruvate <=> NDP + Phosphoenolpyruvate (R02320, EC 2.7.1.40). Catalysed by pyruvate kinase: MSA_10650.
- (S)-Lactate <=> Pyruvate. (S)-Lactate + NAD+ <=> Pyruvate + NADH + H+ (R00703, EC 1.1.1.27). Catalysed by L-lactate dehydrogenase: MSA_10820, MSA_1920.
- Acetaldehyde <=> Acetyl-CoA. Acetaldehyde + CoA + NAD+ <=> Acetyl-CoA + NADH + H+ (R00228, EC 1.2.1.10). Catalysed by acetaldehyde dehydrogenase / alcohol dehydrogenase: Alcohol dehydrogenase (MSA_930).
- Ethanol <=> Acetaldehyde. Ethanol + NAD+ <=> Acetaldehyde + NADH + H+ (R00754, EC 1.1.1.1). Catalysed by acetaldehyde dehydrogenase / alcohol dehydrogenase: Alcohol dehydrogenase; alcohol dehydrogenase, propanol-preferring: MSA_940.
- (R)-S-Lactoylglutathione => (R)-Lactate. (R)-S-Lactoylglutathione + H2O <=> Glutathione + (R)-Lactate (R01736, EC 3.1.2.6). Catalysed by hydroxyacylglutathione hydrolase: MSA_6250.
- (R)-S-Lactoylglutathione <=> Methylglyoxal. (R)-S-Lactoylglutathione <=> Glutathione + Methylglyoxal (R02530, EC 4.4.1.5). Catalysed by lactoylglutathione lyase: MSA_16020, MSA_16590.

This pathway is Pyruvate metabolism - Streptococcus agalactiae ILRI005.
KEGG pathway sagi00620
Class: Metabolism > Carbohydrate metabolism

[Modules complete in this genome]
- Phosphate acetyltransferase-acetate kinase pathway, acetyl-CoA => acetate (M00579)
- Pyruvate oxidation, pyruvate => acetyl-CoA (M00307)
